Model Exported from COBRA Toolbox (pkocabas80/iPichia2): Pentose phosphate pathway
Organism: Komagataella phaffii GS115
5 reactions and 5 genes.

1. D-arabinitol dehydrogenase (D-xyulose-forming), EC 1.1.1.11
   h+ + Nicotinamide adenine dinucleotide - reduced + d-xylulose => nad+ + d-arabitol  (cytosol)

2. beta-D-Glucose:NADP+ 1-oxoreductase
   beta-d-glucose + Nicotinamide adenine dinucleotide phosphate => h+ + Nicotinamide adenine dinucleotide phosphate - reduced + d-glucono-1,5-lactone  (cytosol)

3. spontaneous conversion
   H2O + d-glucono-1,5-lactone <=> h+ + d-gluconate  (cytosol)

4. gluconokinase, EC 2.7.1.12
   ATP + d-gluconate => h+ + ADP + 6-phospho-d-gluconate  (cytosol)
   Genes: PAS_chr1-4_0669

5. phosphoribosylpyrophosphate synthetase, EC 2.7.6.1
   ATP + alpha-d-ribose 5-phosphate <=> h+ + AMP + 5-phospho-alpha-d-ribose 1-diphosphate  (cytosol)
   Genes: (PAS_chr2-2_0174 and PAS_chr3_0062 and PAS_chr1-1_0436) or PAS_chr1-1_0006

Genes: PAS_chr1-4_0669, PAS_chr2-2_0174, PAS_chr3_0062, PAS_chr1-1_0436, PAS_chr1-1_0006